Steroid degradation in Mycobacterium chubuense (strain NBB4)
Subsystem of Path2Models BMID000000142728, a genome-scale metabolic model of Mycobacterium chubuense (strain NBB4). It holds 9 reactions and 16 genes.
The model assigns no subsystems; reactions are grouped by the KEGG pathway of their KEGG reaction, so a group may be only a fragment of its pathway. Arrows are two-way because the pipeline did not curate directions.

1. 3,4-Dihydroxy-9,10-secoandrosta-1,3,5(10)-triene-9,17-dione:oxygen 4,5-oxidoreductase (decyclizing) (MNXR56775_i), EC 1.13.11.25
   H(+) + 3-Hydroxy-5,9,17-trioxo-4,5:9,10-disecoandrosta-1(10),2-dien-4-oate <-> 3,4-dihydroxy-9,10-secoandrosta-1,3,5(10)-triene-9,17-dione + dioxygen  (intracellular)
   Genes: Mycch_4673

2. 3-hydroxy-9,10-secoandrosta-1,3,5(10)-triene-9,17-dione,FMNH2:oxygen oxidoreductase (MNXR61233_i), EC 1.14.14.12
   H(+) + H2O + 3,4-dihydroxy-9,10-secoandrosta-1,3,5(10)-triene-9,17-dione + flavin mononucleotide <-> FMNH2 + dioxygen + 3-hydroxy-9,10-secoandrosta-1,3,5(10)-triene-9,17-dione  (intracellular)
   Genes: Mycch_4672 or Mycch_4675

3. Cholesterol:oxygen oxidoreductase (MNXR6103_i), EC 1.1.3.6
   cholesterol + dioxygen <-> hydrogen peroxide + cholest-4-en-3-one  (intracellular)
   Genes: Mycch_1117

4. cholest-4-en-3-one,NADH:oxygen oxidoreductase (26-hydroxylating) (MNXR19061_i), EC 1.14.13.141
   H2O + 3-oxocholest-4-en-26-ol + NAD(+) <-> H(+) + NADH(2-) + dioxygen + cholest-4-en-3-one  (intracellular)
   Genes: Mycch_2866 or Mycch_4638 or Mycch_4578

5. cholesterol:NAD+ 3-oxidoreductase (MNXR19104_i), EC 1.1.1.145, 5.3.3.1
   H(+) + NADH(2-) + cholest-4-en-3-one <-> cholesterol + NAD(+)  (intracellular)
   Genes: Mycch_4050

6. androsta-1,4-diene-3,17-dione,NADH:oxygen oxidoreductase (9alpha-hydroxylating) (MNXR19062_i), EC 1.14.13.142
   H2O + 9alpha-hydroxyandrosta-1,4-diene-3,17-dione + NAD(+) <-> H(+) + NADH(2-) + androsta-1,4-diene-3,17-dione + dioxygen  (intracellular)
   Genes: Mycch_1569 or Mycch_1592 or Mycch_4570 or Mycch_4587 or Mycch_4676

7. androstenedione:acceptor Delta1-oxidoreductase (MNXR58216_i), EC 1.3.99.4
   androstenedione + an oxidized electron acceptor <-> AH2 + androsta-1,4-diene-3,17-dione  (intracellular)
   Genes: Mycch_4602

8. 3-Oxo-5alpha-steroid:(acceptor) delta4-oxidoreductase (MNXR59290_i), EC 1.3.99.5
   5alpha-androstane-3,17-dione + an oxidized electron acceptor <-> androstenedione + AH2  (intracellular)
   Genes: Mycch_1589

9. 4,5:9,10-diseco-3-hydroxy-5,9,17-trioxoandrosta-1(10),2-diene-4-oate hydrolase ( (2Z,4Z)-2-hydroxyhexa-2,4-dienoate-forming) (MNXR61251_i), EC 3.7.1.17
   H2O + 3-Hydroxy-5,9,17-trioxo-4,5:9,10-disecoandrosta-1(10),2-dien-4-oate <-> H(+) + 2-Hydroxy-cis-hex-2,4-dienoate + 9,17-dioxo-1,2,3,4,10,19-hexanorandrostan-5-oate  (intracellular)
   Genes: Mycch_4674

Genes: Mycch_1117, Mycch_2866, Mycch_4638, Mycch_4578, Mycch_4672, Mycch_4675, Mycch_4673, Mycch_4674, Mycch_4050, Mycch_4602, Mycch_1569, Mycch_1592, Mycch_4570, Mycch_4587, Mycch_4676, Mycch_1589